YT_bin_39_pep (JianfengLiu1/Biohydrogen_GEMs_iMeta): Cofactor and Prosthetic Group Biosynthesis
Organism: an organism or community that the file does not name
85 reactions and 65 genes.
The model file names no subsystems; reactions are grouped by the subsystem or pathway that their identifiers have in BiGG, VMH, KEGG or MetaCyc, so a group may be only a fragment of its pathway.

1. 4-amino-4-deoxychorismate synthase, EC 2.6.1.85
   Chorismate + L-Glutamine → 4-amino-4-deoxychorismate + L-Glutamate  (cytosol)
   Genes: YT_bin_39_GM000417 or YT_bin_39_GM001012 or (YT_bin_39_GM000417 and YT_bin_39_GM001012)

2. 4-aminobenzoate synthase, EC 4.1.3.38
   4-amino-4-deoxychorismate → 4-Aminobenzoate + H+ + Pyruvate  (cytosol)
   Genes: YT_bin_39_GM001537

3. Dihydropteroate synthase, EC 2.5.1.15
   4-Aminobenzoate + 6-hydroxymethyl-dihydropterin pyrophosphate → Dihydropteroate + Diphosphate  (cytosol)
   Genes: YT_bin_39_GM000844

4. Dihydrofolate synthase, EC 6.3.2.12, 6.3.2.17
   ATP + Dihydropteroate + L-Glutamate → ADP + 7,8-Dihydrofolate + H+ + Phosphate  (cytosol)
   Genes: YT_bin_39_GM001927

5. Dihydrofolate reductase, EC 1.5.1.3
   7,8-Dihydrofolate + H+ + NADPH ⇌ NADP+ + 5,6,7,8-Tetrahydrofolate  (cytosol)
   Genes: YT_bin_39_GM000844 or YT_bin_39_GM001547

6. 1-deoxy-D-xylulose 5-phosphate synthase, EC 2.2.1.7
   Glyceraldehyde 3-phosphate + H+ + Pyruvate → CO2 + 1-deoxy-D-xylulose 5-phosphate  (cytosol)
   Genes: YT_bin_39_GM002019

7. 1-deoxy-D-xylulose reductoisomerase, EC 1.1.1.267
   1-deoxy-D-xylulose 5-phosphate + H+ + NADPH → 2-C-methyl-D-erythritol 4-phosphate + NADP+  (cytosol)
   Genes: YT_bin_39_GM001339

8. 2-C-methyl-D-erythritol 4-phosphate cytidylyltransferase, EC 2.7.7.60
   2-C-methyl-D-erythritol 4-phosphate + CTP + H+ → 4-(cytidine 5'-diphospho)-2-C-methyl-D-erythritol + Diphosphate  (cytosol)
   Genes: YT_bin_39_GM002161

9. 4-(cytidine 5'-diphospho)-2-C-methyl-D-erythritol kinase, EC 2.7.1.148
   4-(cytidine 5'-diphospho)-2-C-methyl-D-erythritol + ATP → 2-phospho-4-(cytidine 5'-diphospho)-2-C-methyl-D-erythritol + ADP + H+  (cytosol)
   Genes: YT_bin_39_GM001133

10. 2-C-methyl-D-erythritol 2,4-cyclodiphosphate synthase, EC 4.6.1.12
   2-phospho-4-(cytidine 5'-diphospho)-2-C-methyl-D-erythritol → 2-C-methyl-D-erythritol 2,4-cyclodiphosphate + CMP  (cytosol)
   Genes: YT_bin_39_GM001964

11. 2C-methyl-D-erythritol 2,4 cyclodiphosphate dehydratase
   2-C-methyl-D-erythritol 2,4-cyclodiphosphate + NADH → 1-hydroxy-2-methyl-2-(E)-butenyl 4-diphosphate + H2O + NAD+  (cytosol)
   Genes: YT_bin_39_GM001318

12. 1-hydroxy-2-methyl-2-(E)-butenyl 4-diphosphate reductase (dmpp), EC 1.17.1.2
   1-hydroxy-2-methyl-2-(E)-butenyl 4-diphosphate + H+ + NADH → Dimethylallyl diphosphate + H2O + NAD+  (cytosol)
   Genes: YT_bin_39_GM001897 or YT_bin_39_GM001898

13. Dimethylallyltranstransferase, EC 2.5.1.1
   Dimethylallyl diphosphate + Isopentenyl diphosphate → Geranyl diphosphate + Diphosphate  (cytosol)
   Genes: YT_bin_39_GM001925 or YT_bin_39_GM002017

14. Geranyltranstransferase, EC 2.5.1.10
   Geranyl diphosphate + Isopentenyl diphosphate → Farnesyl diphosphate + Diphosphate  (cytosol)
   Genes: YT_bin_39_GM001925 or YT_bin_39_GM002017

15. Octaprenyl pyrophosphate synthase, EC 2.5.1.90
   Farnesyl diphosphate + 5 Isopentenyl diphosphate → All-trans-Octaprenyl diphosphate + 5 Diphosphate  (cytosol)
   Genes: YT_bin_39_GM001925

16. 1,4-dihydroxy-2-naphthoate octaprenyltransferase, EC 2.5.1.74
   1,4-Dihydroxy-2-naphthoate + H+ + All-trans-Octaprenyl diphosphate → 2-Demethylmenaquinol 8 + CO2 + Diphosphate  (cytosol)
   Genes: YT_bin_39_GM000645

17. Undecaprenyl diphosphate synthase, EC 2.5.1.31
   Farnesyl diphosphate + 8 Isopentenyl diphosphate + H+ → 8 Diphosphate + Undecaprenyl diphosphate  (cytosol)
   Genes: YT_bin_39_GM002118

18. 1-hydroxy-2-methyl-2-(E)-butenyl 4-diphosphate reductase (ipdp), EC 1.17.1.2
   1-hydroxy-2-methyl-2-(E)-butenyl 4-diphosphate + H+ + NADH → H2O + Isopentenyl diphosphate + NAD+  (cytosol)
   Genes: YT_bin_39_GM001897 or YT_bin_39_GM001898

19. Pyridoxine 5'-phosphate synthase
   1-deoxy-D-xylulose 5-phosphate + NAD+ + O-Phospho-4-hydroxy-L-threonine → CO2 + 2 H2O + H+ + NADH + Pyridoxine 5'-phosphate + Phosphate  (cytosol)
   Genes: YT_bin_39_GM001726 or (YT_bin_39_GM000991 and YT_bin_39_GM001726)

20. Pyridoxine 5'-phosphate oxidase, EC 1.4.3.5
   O2 + Pyridoxine 5'-phosphate → Hydrogen peroxide + Pyridoxal 5'-phosphate  (cytosol)

21. D-alanine transaminase
   D-Alanine + Pyridoxal 5'-phosphate → Pyridoxamine 5'-phosphate + Pyruvate  (cytosol)
   Genes: YT_bin_39_GM001915

22. Pyridoxamine 5'-phosphate oxidase, EC 1.4.3.5
   H2O + O2 + Pyridoxamine 5'-phosphate → Hydrogen peroxide + Ammonium + Pyridoxal 5'-phosphate  (cytosol)

23. Alanine transaminase
   L-Alanine + Pyridoxal 5'-phosphate → Pyridoxamine 5'-phosphate + Pyruvate  (cytosol)
   Genes: YT_bin_39_GM001915

24. Thiazole phosphate synthesis
   ATP + L-Cysteine + 1-deoxy-D-xylulose 5-phosphate + L-Tyrosine → 4-Hydroxy-benzyl alcohol + 4-Methyl-5-(2-phosphoethyl)-thiazole + L-Alanine + AMP + CO2 + H2O + H+ + Diphosphate  (cytosol)
   Genes: YT_bin_39_GM001478 or YT_bin_39_GM001649 or (YT_bin_39_GM000877 and YT_bin_39_GM002071 and YT_bin_39_GM002072) or (YT_bin_39_GM001649 and YT_bin_39_GM002071 and YT_bin_39_GM002072)

25. Thiamine-phosphate diphosphorylase, EC 2.5.1.3
   2-Methyl-4-amino-5-hydroxymethylpyrimidine diphosphate + 4-Methyl-5-(2-phosphoethyl)-thiazole + H+ → Diphosphate + Thiamin monophosphate  (cytosol)
   Genes: YT_bin_39_GM001327

26. Thiamine-phosphate kinase, EC 2.7.4.16
   ATP + Thiamin monophosphate → ADP + Thiamine diphosphate  (cytosol)
   Genes: YT_bin_39_GM000578

27. 8-amino-7-oxononanoate synthase, EC 2.3.1.47
   L-Alanine + H+ + Pimeloyl-CoA ⇌ 8-Amino-7-oxononanoate + CO2 + CoA  (cytosol)
   Genes: YT_bin_39_GM000007

28. Adenosylmethionine-8-amino-7-oxononanoate transaminase, EC 2.6.1.62
   8-Amino-7-oxononanoate + S-Adenosyl-L-methionine ⇌ S-Adenosyl-4-methylthio-2-oxobutanoate + 7,8-Diaminononanoate  (cytosol)
   Genes: YT_bin_39_GM000207

29. Dethiobiotin synthase, EC 6.3.3.3
   ATP + CO2 + 7,8-Diaminononanoate → ADP + Dethiobiotin + 3 H+ + Phosphate  (cytosol)
   Genes: YT_bin_39_GM000072

30. Biotin synthase, EC 2.8.1.6
   Dethiobiotin + 2 Sulfur ⇌ Biotin + Hydrogen sulfide  (cytosol)
   Genes: YT_bin_39_GM001690

31. Glutamyl-tRNA synthetase, EC 6.1.1.17, 6.1.1.24
   ATP + L-Glutamate + TRNA (Glu) → AMP + L-Glutamyl-tRNA(Glu) + Diphosphate  (cytosol)
   Genes: YT_bin_39_GM000640

32. Glutamyl-tRNA reductase, EC 1.2.1.70
   L-Glutamyl-tRNA(Glu) + H+ + NADPH → L-Glutamate 1-semialdehyde + NADP+ + TRNA (Glu)  (cytosol)
   Genes: YT_bin_39_GM002078

33. Glutamate-1-semialdehyde aminotransferase, EC 5.4.3.8
   L-Glutamate 1-semialdehyde ⇌ 5-Amino-4-oxopentanoate  (cytosol)
   Genes: YT_bin_39_GM000119

34. Porphobilinogen synthase, EC 4.2.1.24
   2 5-Amino-4-oxopentanoate → 2 H2O + H+ + Porphobilinogen  (cytosol)
   Genes: YT_bin_39_GM001738

35. Hydroxymethylbilane synthase, EC 2.5.1.61, 4.3.1.8
   H2O + 4 Porphobilinogen → Hydroxymethylbilane + 4 Ammonium  (cytosol)
   Genes: YT_bin_39_GM002077

36. Uroporphyrinogen-III synthase, EC 4.2.1.75
   Hydroxymethylbilane → H2O + Uroporphyrinogen III  (cytosol)
   Genes: YT_bin_39_GM002076

37. Uroporphyrinogen methyltransferase, EC 2.1.1.107
   2 S-Adenosyl-L-methionine + Uroporphyrinogen III → 2 S-Adenosyl-L-homocysteine + Dihydrosirohydrochlorin + H+  (cytosol)
   Genes: YT_bin_39_GM001136 or YT_bin_39_GM002076

38. Sirohydrochlorin dehydrogenase (NAD), EC 1.3.1.76
   Dihydrosirohydrochlorin + NAD+ → H+ + NADH + Sirohydrochlorin  (cytosol)
   Genes: YT_bin_39_GM001136

39. Sirohydrochlorin ferrochelatase, EC 4.99.1.4
   Fe2+ + Sirohydrochlorin → 3 H+ + Siroheme  (cytosol)
   Genes: YT_bin_39_GM001136

40. Uroporphyrinogen decarboxylase (uroporphyrinogen III), EC 4.1.1.37
   4 H+ + Uroporphyrinogen III → 4 CO2 + Coproporphyrinogen III  (cytosol)

41. Coproporphyrinogen oxidase (O2 required), EC 1.3.3.3
   Coproporphyrinogen III + 2 H+ + O2 → 2 CO2 + 2 H2O + Protoporphyrinogen IX  (cytosol)
   Genes: YT_bin_39_GM000058

42. Protoporphyrinogen oxidase (aerobic), EC 1.3.3.4
   1.5 O2 + Protoporphyrinogen IX → 3 H2O + Protoporphyrin  (cytosol)
   Genes: YT_bin_39_GM001717

43. Ferrochelatase, EC 4.99.1.1
   Fe2+ + Protoporphyrin → 2 H+ + Protoheme  (cytosol)

44. Oxygen Independent coproporphyrinogen-III oxidase, EC 1.3.98.3, 1.3.99.22
   2 S-Adenosyl-L-methionine + Coproporphyrinogen III → 2 CO2 + 2 5'-Deoxyadenosine + 2 L-Methionine + Protoporphyrinogen IX  (cytosol)
   Genes: YT_bin_39_GM000058

45. 5'-deoxyadenosine nuclosidase
   5'-Deoxyadenosine + H2O → 5'-deoxyribose + Adenine  (cytosol)

46. O-Phospho-4-hydroxy-L-threonine:2-oxoglutarate aminotransferase, EC 2.6.1.52
   L-Glutamate + 2-Oxo-3-hydroxy-4-phosphobutanoate ⇌ 2-Oxoglutarate + O-Phospho-4-hydroxy-L-threonine  (cytosol)
   Genes: YT_bin_39_GM000102

47. S-adenosylmethione:2-demethylmenaquinone methyltransferase
   2-Demethylmenaquinone 8 + S-Adenosyl-L-methionine → S-Adenosyl-L-homocysteine + H+ + Menaquinone 8  (cytosol)

48. Aspartate 1-decarboxylase, EC 4.1.1.11, 4.1.1.15
   L-Aspartate + H+ → Beta-Alanine + CO2  (cytosol)

49. Pantothenate synthase, EC 6.3.2.1
   Beta-Alanine + ATP + (R)-Pantoate → AMP + H+ + (R)-Pantothenate + Diphosphate  (cytosol)
   Genes: YT_bin_39_GM001353

50. Pantothenate kinase, EC 2.7.1.33
   ATP + (R)-Pantothenate → D-4'-Phosphopantothenate + ADP + H+  (cytosol)

51. Phosphopantothenate-cysteine ligase, EC 6.3.2.5
   D-4'-Phosphopantothenate + CTP + L-Cysteine → N-((R)-4-Phosphopantothenoyl)-L-cysteine + CMP + H+ + Diphosphate  (cytosol)
   Genes: YT_bin_39_GM000680 or YT_bin_39_GM000686

52. Phosphopantothenoylcysteine decarboxylase, EC 4.1.1.36
   N-((R)-4-Phosphopantothenoyl)-L-cysteine + H+ → CO2 + Pantetheine 4'-phosphate  (cytosol)
   Genes: YT_bin_39_GM000680 or YT_bin_39_GM000686

53. Pantetheine-phosphate adenylyltransferase, EC 2.7.7.3
   ATP + H+ + Pantetheine 4'-phosphate → Dephospho-CoA + Diphosphate  (cytosol)
   Genes: YT_bin_39_GM000234

54. Dephospho-CoA kinase, EC 2.7.1.24
   ATP + Dephospho-CoA → ADP + CoA + H+  (cytosol)
   Genes: YT_bin_39_GM000928

55. 6-carboxyhexanoate-CoA ligase, EC 6.2.1.14
   ATP + CoA + Pimelate → AMP + Pimeloyl-CoA + Diphosphate  (cytosol)

56. 3,4-Dihydroxy-2-butanone-4-phosphate synthase, EC 4.1.99.12
   D-Ribulose 5-phosphate → 3,4-dihydroxy-2-butanone 4-phosphate + Formate  (cytosol)
   Genes: YT_bin_39_GM000265

57. Riboflavin synthase, EC 2.5.1.78, 2.5.1.9
   4-(1-D-Ribitylamino)-5-aminouracil + 3,4-dihydroxy-2-butanone 4-phosphate → 6,7-Dimethyl-8-(1-D-ribityl)lumazine + 2 H2O + Phosphate  (cytosol)
   Genes: YT_bin_39_GM000993 or YT_bin_39_GM002031 or (YT_bin_39_GM000993 and YT_bin_39_GM002031)

58. Riboflavin synthase, EC 2.5.1.9
   2 6,7-Dimethyl-8-(1-D-ribityl)lumazine → 4-(1-D-Ribitylamino)-5-aminouracil + Riboflavin C17H20N4O6  (cytosol)
   Genes: YT_bin_39_GM000993 or YT_bin_39_GM002031 or (YT_bin_39_GM000993 and YT_bin_39_GM002031)

59. Riboflavin kinase, EC 2.7.1.26
   ATP + Riboflavin C17H20N4O6 → ADP + FMN C17H19N4O9P + H+  (cytosol)
   Genes: YT_bin_39_GM000009

60. FMN adenylyltransferase, EC 2.7.7.2
   ATP + FMN C17H19N4O9P + H+ → FAD + Diphosphate  (cytosol)
   Genes: YT_bin_39_GM000009

61. Erythrose 4-phosphate dehydrogenase, EC 1.2.1.72
   D-Erythrose 4-phosphate + H2O + NAD+ ⇌ 4-Phospho-D-erythronate + 2 H+ + NADH  (cytosol)
   Genes: YT_bin_39_GM001958

62. Erythronate 4-phosphate (4per) dehydrogenase, EC 1.1.1.290
   4-Phospho-D-erythronate + NAD+ ⇌ H+ + NADH + 2-Oxo-3-hydroxy-4-phosphobutanoate  (cytosol)
   Genes: YT_bin_39_GM000845

63. Glutathione hydralase (periplasmic), EC 3.4.19.13
   Reduced glutathione + H2O → Cys Gly + L-Glutamate  (periplasm)

64. GTP cyclohydrolase I, EC 3.5.4.16
   GTP + H2O → 2-Amino-4-hydroxy-6-(erythro-1,2,3-trihydroxypropyl)dihydropteridine triphosphate + Formate + H+  (cytosol)

65. Dihydroneopterin triphosphate pyrophosphatase, EC 3.6.1.67
   2-Amino-4-hydroxy-6-(erythro-1,2,3-trihydroxypropyl)dihydropteridine triphosphate + H2O → Dihydroneopterin monophosphate + H+ + Diphosphate  (cytosol)
   Genes: YT_bin_39_GM000643

66. Dihydroneopterin monophosphate dephosphorylase, EC 3.6.1.-
   Dihydroneopterin monophosphate + H2O → Dihydroneopterin + Phosphate  (cytosol)
   Genes: YT_bin_39_GM000643

67. Dihydroneopterin aldolase reversible, EC 4.1.2.25
   Dihydroneopterin ⇌ 6-hydroxymethyl dihydropterin + Glycolaldehyde  (cytosol)

68. 6-hydroxymethyl-dihydropterin pyrophosphokinase, EC 2.7.6.3
   6-hydroxymethyl dihydropterin + ATP → 6-hydroxymethyl-dihydropterin pyrophosphate + AMP + H+  (cytosol)
   Genes: YT_bin_39_GM001352

69. GTP cyclohydrolase II (25drapp), EC 3.5.4.25
   GTP + 3 H2O → 2,5-Diamino-6-(ribosylamino)-4-(3H)-pyrimidinone 5'-phosphate + Formate + 2 H+ + Diphosphate  (cytosol)
   Genes: YT_bin_39_GM000265

70. Diaminohydroxyphosphoribosylaminopryrimidine deaminase (25drapp), EC 3.5.4.26
   2,5-Diamino-6-(ribosylamino)-4-(3H)-pyrimidinone 5'-phosphate + H2O + H+ → 5-Amino-6-(5'-phosphoribosylamino)uracil + Ammonium  (cytosol)
   Genes: YT_bin_39_GM001637

71. 5-amino-6-(5-phosphoribosylamino)uracil reductase, EC 1.1.1.193
   5-Amino-6-(5'-phosphoribosylamino)uracil + H+ + NADPH → 5-Amino-6-(5'-phosphoribitylamino)uracil + NADP+  (cytosol)
   Genes: YT_bin_39_GM001637

72. Pyrimidine phosphatase, EC 3.1.3.-, 3.1.3.104
   5-Amino-6-(5'-phosphoribitylamino)uracil + H2O → 4-(1-D-Ribitylamino)-5-aminouracil + Phosphate  (cytosol)
   Genes: YT_bin_39_GM002031

73. Hydroxymethylpyrimidine kinase (ATP), EC 2.7.1.49
   4-Amino-5-hydroxymethyl-2-methylpyrimidine + ATP → 4-Amino-2-methyl-5-phosphomethylpyrimidine + ADP + H+  (cytosol)

74. Phosphomethylpyrimidine kinase, EC 2.7.4.7
   4-Amino-2-methyl-5-phosphomethylpyrimidine + ATP → 2-Methyl-4-amino-5-hydroxymethylpyrimidine diphosphate + ADP  (cytosol)

75. 3-methyl-2-oxobutanoate hydroxymethyltransferase, EC 2.1.2.11
   3-Methyl-2-oxobutanoate + H2O + 5,10-Methylenetetrahydrofolate → 2-Dehydropantoate + 5,6,7,8-Tetrahydrofolate  (cytosol)
   Genes: YT_bin_39_GM002094

76. 2-dehydropantoate 2-reductase, EC 1.1.1.169
   2-Dehydropantoate + H+ + NADPH → NADP+ + (R)-Pantoate  (cytosol)
   Genes: YT_bin_39_GM001474

77. NAD diphosphatase, EC 3.6.1.22, 3.6.1.9
   H2O + NAD+ → AMP + 2 H+ + NMN  (cytosol)
   Genes: YT_bin_39_GM001636

78. Nicotinamide-nucleotide adenylyltransferase, EC 2.7.7.1, 2.7.7.18
   ATP + H+ + NMN → NAD+ + Diphosphate  (cytosol)
   Genes: YT_bin_39_GM000812

79. Nicotinamide-nucleotide amidase, EC 3.5.1.42
   H2O + NMN → Ammonium + Nicotinate D-ribonucleotide  (cytosol)
   Genes: YT_bin_39_GM001061

80. NAD kinase, EC 2.7.1.23
   ATP + NAD+ → ADP + H+ + NADP+  (cytosol)
   Genes: YT_bin_39_GM002020

81. NAD synthase (nh3), EC 6.3.1.5, 6.3.5.1
   ATP + Deamino-NAD+ + Ammonium → AMP + H+ + NAD+ + Diphosphate  (cytosol)
   Genes: YT_bin_39_GM000270

82. Naphthoate synthase, EC 4.1.3.36
   O-Succinylbenzoyl-CoA → CoA + 1,4-Dihydroxy-2-naphthoate  (cytosol)

83. Quinolinate synthase, EC 2.5.1.72
   Dihydroxyacetone phosphate + Iminoaspartate → 2 H2O + Phosphate + Quinolinate  (cytosol)
   Genes: YT_bin_39_GM000884

84. Nicotinate-nucleotide diphosphorylase (carboxylating), EC 2.4.2.19
   2 H+ + 5-Phospho-alpha-D-ribose 1-diphosphate + Quinolinate → CO2 + Nicotinate D-ribonucleotide + Diphosphate  (cytosol)
   Genes: YT_bin_39_GM000770

85. Tyrosine lyase, EC 4.1.99.19
   S-Adenosyl-L-methionine + NADPH + L-Tyrosine → P-Cresol + 5'-Deoxyadenosine + Dehydroglycine + H+ + L-Methionine + NADP+  (cytosol)
   Genes: YT_bin_39_GM002071